A KEGG organism pathway
Organism: Flavobacteriaceae bacterium UJ101 (Prokaryotes > Bacteria > Bacteroidota > unclassified Flavobacteriaceae) (part 6 of 6)
Projected from a reference pathway through KEGG orthologs, so not all of it need apply to this organism.

Further reactions:
* Undecaprenyl-diphospho-N-acetylmuramoyl-L-alanyl-D-glutamyl-meso-2,6-diaminopimeloyl-D-alanyl-D-alanine <=> Undecaprenyl-diphospho-N-acetylmuramoyl-(N-acetylglucosamine)-L-alanyl-D-glutamyl-meso-2,6-diaminopimeloyl-D-alanyl-D-alanine. Undecaprenyl-diphospho-N-acetylmuramoyl-L-alanyl-D-glutamyl-meso-2,6-diaminopimeloyl-D-alanyl-D-alanine + UDP-N-acetyl-alpha-D-glucosamine <=> Undecaprenyl-diphospho-N-acetylmuramoyl-(N-acetylglucosamine)-L-alanyl-D-glutamyl-meso-2,6-diaminopimeloyl-D-alanyl-D-alanine + UDP (R05032, EC 2.4.1.227). Catalysed by UDP-N-acetylglucosamine--N-acetylmuramyl-(pentapeptide) pyrophosphoryl-undecaprenol N-acetylglucosamine transferase: murG (UJ101_01827).
* 1,3-beta-D-Glucan <=> D-Glucose. 1,3-beta-D-Glucan + H2O <=> D-Glucose + 1,3-beta-D-Glucan (R00308, EC 3.2.1.58). Catalysed by glucan 1,3-beta-glucosidase: UJ101_00405.
* (Indol-3-yl)acetamide <=> Indole-3-acetate. (Indol-3-yl)acetamide + H2O <=> Indole-3-acetate + Ammonia (R03096, EC 3.5.1.4). Catalysed by amidase: amiE.
* 3-Hydroxyanthranilate <=> Cinnavalininate. 2 3-Hydroxyanthranilate + 4 Oxygen <=> Cinnavalininate + 2 Superoxide + 2 Hydrogen peroxide + 2 H+ (R02670, EC 1.11.1.6). Catalysed by catalase: katE|CAT|catB|srpA (UJ101_02565), UJ101_02566.
* Nicotinate D-ribonucleotide <=> Nicotinate D-ribonucleoside. Nicotinate D-ribonucleotide + H2O <=> Nicotinate D-ribonucleoside + Orthophosphate (R03346, EC 3.1.3.5). Catalysed by 5'-nucleotidase: UJ101_00521; 5'/3'-nucleotidase: surE.
* Nicotinate D-ribonucleoside <=> Nicotinate. Nicotinate D-ribonucleoside + Orthophosphate <=> Nicotinate + alpha-D-Ribose 1-phosphate + H+ (R02295, EC 2.4.2.1). Catalysed by purine-nucleoside phosphorylase: deoD.
* NAD+ <=> NADP+. ATP + NAD+ <=> ADP + NADP+ (R00104, EC 2.7.1.23). Catalysed by NAD+ kinase: ppnK|NADK (UJ101_00932).
* NAD+ <=> Nicotinamide. NAD+ + Histone N6-acetyl-L-lysine + H2O <=> Nicotinamide + Histone-L-lysine + O-Acetyl-ADP-ribose + H+ (R10633, EC 2.3.1.286). Catalysed by NAD-dependent protein deacetylase/lipoamidase: npdA (UJ101_00154).
* NAD+ <=> Nicotinamide. NAD+ + Protein N6-acetyl-L-lysine + H2O <=> Nicotinamide + Protein lysine + O-Acetyl-ADP-ribose + H+ (R10634, EC 2.3.1.286). Catalysed by NAD-dependent protein deacetylase/lipoamidase: npdA.
* dGDP <=> dGTP. dGTP + Pyruvate <=> dGDP + Phosphoenolpyruvate (R01858, EC 2.7.1.40). Catalysed by pyruvate kinase: PK|pyk.
* dGDP <=> dGMP. ATP + dGMP <=> ADP + dGDP (R02090, EC 2.7.4.8). Catalysed by guanylate kinase: gmk.
* dCDP <=> dCMP. ATP + dCMP <=> ADP + dCDP (R01665, EC 2.7.4.25). Catalysed by CMP/dCMP kinase: cmk.
* L-Alanine <=> Pyruvate. L-Alanine + NAD+ + H2O <=> Pyruvate + Ammonia + NADH + H+ (R00396, EC 1.4.1.1). Catalysed by alanine dehydrogenase: pntA (UJ101_01098), ald (UJ101_02402).
* L-Alanine <=> D-Alanine (R00401, EC 5.1.1.1). Catalysed by Alr-MurF fusion protein: alr.
* Formate <=> CO2. Formate + NAD+ <=> H+ + CO2 + NADH (R00519, EC 1.17.1.9). Catalysed by formate dehydrogenase major subunit: fdoG|fdfH (UJ101_02359).
* 4-Guanidinobutanamide <=> 4-Guanidinobutanoate. 4-Guanidinobutanamide + H2O <=> 4-Guanidinobutanoate + Ammonia (R03180, EC 3.5.1.4). Catalysed by amidase: amiE.
* Indole <=> L-Tryptophan. L-Serine + Indole <=> L-Tryptophan + H2O (R00674, EC 4.2.1.20). Catalysed by tryptophan synthase alpha chain: trpA; tryptophan synthase beta chain: trpB.
* Pyridoxal phosphate <=> Pyridoxamine phosphate. Pyridoxamine phosphate + H2O + Oxygen <=> Pyridoxal phosphate + Ammonia + Hydrogen peroxide (R00277, EC 1.4.3.5). Catalysed by pyridoxamine 5'-phosphate oxidase: pdxH|PNPO.
* O-Phospho-L-serine <=> L-Cysteine. O-Phospho-L-serine + Hydrogen sulfide <=> L-Cysteine + Orthophosphate (R07274, EC 2.5.1.47). Catalysed by cysteine synthase: UJ101_01798.
* Thymidine <=> dTMP. ATP + Thymidine <=> ADP + dTMP (R01567, EC 2.7.1.21). Catalysed by thymidine kinase: tdk|TK (UJ101_01667).
* dTTP <=> dTMP. dTTP + H2O <=> dTMP + Diphosphate (R11323, EC 3.6.1.-). Catalysed by nucleoside triphosphate pyrophosphatase: UJ101_01758.
* Thymidine <=> dTMP. dTMP + H2O <=> Thymidine + Orthophosphate (R01569, EC 3.1.3.5). Catalysed by 5'-nucleotidase: UJ101_00521; 5'/3'-nucleotidase: surE.
* 7,8-Diaminononanoate <=> 8-Amino-7-(carboxyamino)nonanoate. 7,8-Diaminononanoate + CO2 <=> 8-Amino-7-(carboxyamino)nonanoate (R12933, EC 6.3.3.3). Catalysed by dethiobiotin synthetase: bioD.
* 3-Hydroxypimeloyl-CoA <=> 3-Oxopimeloyl-CoA. 3-Hydroxypimeloyl-CoA + NAD+ <=> 3-Oxopimeloyl-CoA + NADH + H+ (R05305, EC 1.1.1.35). Catalysed by 3-hydroxyacyl-CoA dehydrogenase: fadN.
* 3-Oxopimeloyl-CoA <=> Glutaryl-CoA. 3-Oxopimeloyl-CoA + CoA <=> Glutaryl-CoA + Acetyl-CoA (R05586, EC 2.3.1.16). Catalysed by acetyl-CoA acyltransferase: fadA|fadI.
* Biotin <=> Biotinyl-5'-AMP. ATP + Biotin <=> Diphosphate + Biotinyl-5'-AMP (R01074, EC 6.3.4.15). Catalysed by BirA family transcriptional regulator, biotin operon repressor / biotin---[acetyl-CoA-carboxylase] ligase: birA (UJ101_01957).
* Biotinyl-5'-AMP <=> Holo-[carboxylase]. Biotinyl-5'-AMP + Apo-[carboxylase] <=> AMP + Holo-[carboxylase] (R05145, EC 6.3.4.15). Catalysed by BirA family transcriptional regulator, biotin operon repressor / biotin---[acetyl-CoA-carboxylase] ligase: birA.
* HCO3- <=> CO2. HCO3- + H+ <=> CO2 + H2O (R10092, EC 4.2.1.1). Catalysed by carbonic anhydrase: cynT|can (UJ101_00371); carbonic anhydrase: cah (UJ101_00078), UJ101_01665.
* Starch <=> alpha-D-Glucose. Starch + H2O <=> D-Glucose + Starch (R01790, EC 3.2.1.3). Catalysed by glucan 1,4-alpha-glucosidase: malZ.
* Starch <=> Dextrin. Starch <=> Dextrin + Maltose (R02112, EC 3.2.1.1, 3.2.1.133). Catalysed by alpha-amylase: UJ101_01162, UJ101_02334; cyclomaltodextrinase / maltogenic alpha-amylase / neopullulanase: UJ101_02396.
* Cyclomaltodextrin <=> Maltodextrin. Cyclomaltodextrin + H2O <=> Maltodextrin (R03122, EC 3.2.1.54). Catalysed by cyclomaltodextrinase / maltogenic alpha-amylase / neopullulanase: UJ101_02396.
* Maltodextrin <=> Maltose. Maltodextrin + H2O <=> Maltose (R11262, EC 3.2.1.1, 3.2.1.133). Catalysed by alpha-amylase: UJ101_01162, UJ101_02334; cyclomaltodextrinase / maltogenic alpha-amylase / neopullulanase: UJ101_02396.
* Maltose <=> D-Glucose. Amylose + n D-Glucose <=> n Maltose (R05196, EC 2.4.1.25). Catalysed by 4-alpha-glucanotransferase: malQ.
* Tetrahydrobiopterin <=> 4a-Hydroxytetrahydrobiopterin. L-Phenylalanine + Tetrahydrobiopterin + Oxygen <=> L-Tyrosine + 4a-Hydroxytetrahydrobiopterin (R07211, EC 1.14.16.1). Catalysed by phenylalanine-4-hydroxylase: phhA|PAH.
* Tetrahydrobiopterin <=> 7,8-Dihydrobiopterin. Tetrahydrobiopterin + NADP+ <=> 7,8-Dihydrobiopterin + NADPH + H+ (R11765, EC 1.5.1.3). Catalysed by dihydrofolate reductase: folA.
* O-Acetyl-L-serine <=> S-Sulfo-L-cysteine. O-Acetyl-L-serine + Thiosulfate <=> S-Sulfo-L-cysteine + Acetate (R03132, EC 2.5.1.144). Catalysed by S-sulfo-L-cysteine synthase (O-acetyl-L-serine-dependent): cysM (UJ101_02206).
* N-Acylsphingosine <=> Glucosylceramide. Glucosylceramide + H2O <=> D-Glucose + N-Acylsphingosine (R01498, EC 3.2.1.45). Catalysed by glucosylceramidase: GBA|srfJ (UJ101_00407).
* Galactosylceramide <=> Sulfatide. Sulfatide + H2O <=> Galactosylceramide + Sulfate (R04856, EC 3.1.6.1). Catalysed by arylsulfatase: aslA (UJ101_00673), UJ101_00995, UJ101_00999, UJ101_01001.
* Trimethylamine <=> Trimethylamine N-oxide. Trimethylamine + 2 Ferricytochrome c + H2O <=> Trimethylamine N-oxide + 2 Ferrocytochrome c + 2 H+ (R02560, EC 1.7.2.3). Catalysed by trimethylamine-N-oxide reductase (cytochrome c): torZ (UJ101_02472).
* Molybdoenzyme molybdenum cofactor <=> Guanylyl molybdenum cofactor. Molybdoenzyme molybdenum cofactor + GTP <=> Guanylyl molybdenum cofactor + Diphosphate (R11581, EC 2.7.7.77). Catalysed by molybdenum cofactor guanylyltransferase: mobA (UJ101_02464).
* Ureidoacrylate <=> Aminoacrylate. Ureidoacrylate + H2O <=> Aminoacrylate + Carbamate (R09980, EC 3.5.1.110). Catalysed by ureidoacrylate peracid hydrolase: UJ101_02493.
* Propanoate <=> Propanoyl-CoA. ATP + Propanoate + CoA <=> AMP + Diphosphate + Propanoyl-CoA (R00925, EC 6.2.1.1). Catalysed by acetyl-CoA synthetase: ACSS|acs.
* Propanoate <=> Propanoyl phosphate. ATP + Propanoate <=> ADP + Propanoyl phosphate (R01353, EC 2.7.2.1). Catalysed by acetate kinase: ackA.
* D-Tagatose 6-phosphate <=> D-Tagatose 1,6-bisphosphate. D-Tagatose 6-phosphate + ATP <=> D-Tagatose 1,6-bisphosphate + ADP (R03236, EC 2.7.1.11). Catalysed by 6-phosphofructokinase 1: pfkA|PFK.
* D-Tagatose 6-phosphate <=> D-Tagatose 1,6-bisphosphate. CTP + D-Tagatose 6-phosphate <=> CDP + D-Tagatose 1,6-bisphosphate (R03237, EC 2.7.1.11). Catalysed by 6-phosphofructokinase 1: pfkA|PFK.
* D-Tagatose 6-phosphate <=> D-Tagatose 1,6-bisphosphate. UTP + D-Tagatose 6-phosphate <=> UDP + D-Tagatose 1,6-bisphosphate (R03238, EC 2.7.1.11). Catalysed by 6-phosphofructokinase 1: pfkA|PFK.
* D-Tagatose 6-phosphate <=> D-Tagatose 1,6-bisphosphate. ITP + D-Tagatose 6-phosphate <=> IDP + D-Tagatose 1,6-bisphosphate (R03239, EC 2.7.1.11). Catalysed by 6-phosphofructokinase 1: pfkA|PFK.
* Putrescine <=> N-Acetylputrescine. Acetyl-CoA + Putrescine <=> CoA + N-Acetylputrescine (R01154, EC 2.3.1.57). Catalysed by diamine N-acetyltransferase: UJ101_02675.
* Creatinine <=> N-Methylhydantoin. Creatinine + H2O <=> N-Methylhydantoin + Ammonia (R02922, EC 3.5.4.21). Catalysed by cytosine/creatinine deaminase: codA.
* L-Glutamate 5-semialdehyde <=> L-Glutamate. L-Glutamate 5-semialdehyde + NAD+ + H2O <=> L-Glutamate + NADH + H+ (R00245, EC 1.2.1.88). Catalysed by 1-pyrroline-5-carboxylate dehydrogenase: UJ101_00467.
* 3'-Phosphoadenylyl sulfate <=> Adenylyl sulfate. 3'-Phosphoadenylyl sulfate + H2O <=> Adenylyl sulfate + Orthophosphate (R00508, EC 3.1.3.7). Catalysed by 3'(2'), 5'-bisphosphate nucleotidase: IMPA|suhB (UJ101_00912); bifunctional oligoribonuclease and PAP phosphatase NrnA: UJ101_02724.
* Lactose <=> alpha-D-Glucose + D-Galactose. Lactose + H2O <=> alpha-D-Glucose + D-Galactose (R01678, EC 3.2.1.23). Catalysed by beta-galactosidase: lacZ (UJ101_00820).
* sn-Glycerol 3-phosphate <=> Glycerone phosphate. sn-Glycerol 3-phosphate + NAD+ <=> Glycerone phosphate + NADH + H+ (R00842, EC 1.1.1.94). Catalysed by glycerol-3-phosphate dehydrogenase (NAD(P)+): gpsA (UJ101_00773).
* sn-Glycerol 3-phosphate <=> Glycerone phosphate. sn-Glycerol 3-phosphate + NADP+ <=> Glycerone phosphate + NADPH + H+ (R00844, EC 1.1.1.94). Catalysed by glycerol-3-phosphate dehydrogenase (NAD(P)+): gpsA.
* Globotriaosylceramide <=> Globoside. H2O + Globoside <=> N-Acetyl-D-galactosamine + Globotriaosylceramide (R05963, EC 3.2.1.52). Catalysed by hexosaminidase: HEXA_B.
* GM3 <=> GM2. GM2 + H2O <=> GM3 + N-Acetyl-D-galactosamine (R06004, EC 3.2.1.52). Catalysed by hexosaminidase: HEXA_B.
* CDP-diacylglycerol <=> Phosphatidylglycerophosphate. CDP-diacylglycerol + sn-Glycerol 3-phosphate <=> CMP + Phosphatidylglycerophosphate (R01801, EC 2.7.8.5). Catalysed by CDP-diacylglycerol---glycerol-3-phosphate 3-phosphatidyltransferase: pgsA|PGS1 (UJ101_00531).
* D-Glucose 6-phosphate <=> D-Fructose 6-phosphate (R00771, EC 5.3.1.9). Catalysed by glucose-6-phosphate isomerase: GPI|pgi.
* Lactosylceramide <=> Glucosylceramide. Lactosylceramide + H2O <=> Glucosylceramide + D-Galactose (R03355, EC 3.2.1.23). Catalysed by beta-galactosidase: lacZ.
* Lactosylceramide sulfate <=> Gangliotriaosylceramide-II3 sulfate. Gangliotriaosylceramide-II3 sulfate + H2O <=> Lactosylceramide sulfate + N-Acetyl-D-galactosamine (R12963, EC 3.2.1.52). Catalysed by hexosaminidase: HEXA_B.
* Glutathione <=> Cys-Gly. Glutathione + H2O <=> Cys-Gly + L-Glutamate (R00494, EC 3.4.19.13). Catalysed by gamma-glutamyltranspeptidase / glutathione hydrolase: ggt (UJ101_02088).
* Cys-Gly <=> Glycine + L-Cysteine. Cys-Gly + H2O <=> L-Cysteine + Glycine (R00899, EC 3.4.11.2, 3.4.13.-). Catalysed by aminopeptidase N: pepN (UJ101_00564), UJ101_02574; dipeptidase D: pepD (UJ101_00392).
* Glutathione <=> (5-L-Glutamyl)-L-amino acid. Glutathione + L-Amino acid <=> Cys-Gly + (5-L-Glutamyl)-L-amino acid (R01262, EC 2.3.2.2). Catalysed by gamma-glutamyltranspeptidase / glutathione hydrolase: ggt.
* R-S-Glutathione <=> R-S-Cysteinylglycine. R-S-Glutathione + H2O <=> R-S-Cysteinylglycine + L-Glutamate (R03916, EC 2.3.2.2). Catalysed by gamma-glutamyltranspeptidase / glutathione hydrolase: ggt.
* R-S-Cysteinylglycine <=> S-Substituted L-cysteine. R-S-Cysteinylglycine + H2O <=> S-Substituted L-cysteine + Glycine (R04951, EC 3.4.11.2, 3.4.13.-). Catalysed by aminopeptidase N: pepN, UJ101_02574; dipeptidase D: pepD.
* Glutathione disulfide <=> Glutathione. Hydrogen peroxide + 2 Glutathione <=> Glutathione disulfide + 2 H2O (R00274, EC 1.11.1.9). Catalysed by glutathione peroxidase: UJ101_02329.
* Nitroalkane <=> Nitrite. Ethylnitronate + Oxygen + Reduced FMN <=> Acetaldehyde + Nitrite + FMN + H2O (R00025, EC 1.13.12.16). Catalysed by nitronate monooxygenase: ncd2|npd (UJ101_00506).
* Peptide <=> L-Proline. Peptide + H2O <=> L-Proline + Peptide (R00135, EC 3.4.11.5). Catalysed by proline iminopeptidase: pip (UJ101_00089).
* L-Asparagine <=> L-Aspartate. L-Asparagine + H2O <=> L-Aspartate + Ammonia (R00485, EC 3.5.1.1). Catalysed by L-asparaginase: ansA|ansB (UJ101_01443); L-asparaginase / beta-aspartyl-peptidase: iaaA|ASRGL1 (UJ101_00331).
* L-Asparagine <=> L-Aspartate. ATP + L-Aspartate + L-Glutamine + H2O <=> AMP + Diphosphate + L-Asparagine + L-Glutamate (R00578, EC 6.3.5.4). Catalysed by asparagine synthase (glutamine-hydrolysing): asnB|ASNS (UJ101_00086).
* ITP <=> IMP. ITP + H2O <=> IMP + Diphosphate (R00720, EC 3.6.1.66). Catalysed by XTP/dITP diphosphohydrolase: rdgB.
* ITP <=> IDP. ATP + IDP <=> ADP + ITP (R00722, EC 2.7.4.6). Catalysed by nucleoside-diphosphate kinase: ndk|NME.
* Dolichyl phosphate D-mannose <=> GDP-mannose + Dolichyl phosphate. GDP-mannose + Dolichyl phosphate <=> GDP + Dolichyl phosphate D-mannose (R01009, EC 2.4.1.83). Catalysed by dolichol-phosphate mannosyltransferase: UJ101_01673.
* Histamine <=> L-Histidine. L-Histidine <=> Histamine + CO2 (R01167, EC 4.1.1.22). Catalysed by histidine decarboxylase: hdc|HDC (UJ101_01321).
* Butanoylphosphate <=> Butanoyl-CoA. Butanoyl-CoA + Orthophosphate <=> CoA + Butanoylphosphate (R01174, EC 2.3.1.19). Catalysed by phosphate butyryltransferase: pta (UJ101_01050).
* O-Acetyl-L-homoserine <=> L-Homocysteine. O-Acetyl-L-homoserine + Hydrogen sulfide <=> L-Homocysteine + Acetate (R01287, EC 2.5.1.49). Catalysed by O-acetylhomoserine (thiol)-lyase: UJ101_00148.
* 2-Oxosuccinamate <=> Oxaloacetate. 2-Oxosuccinamate + H2O <=> Oxaloacetate + Ammonia (R00348, EC 3.5.1.3). Catalysed by omega-amidase: UJ101_02475.
* Acyl-[acyl-carrier protein] <=> trans-2,3-Dehydroacyl-[acyl-carrier protein]. Acyl-[acyl-carrier protein] + NADP+ <=> trans-2,3-Dehydroacyl-[acyl-carrier protein] + NADPH + H+ (R01404, EC 1.3.1.10). Catalysed by enoyl-[acyl-carrier protein] reductase I: fabI.
* 5-Methylcytosine <=> Thymine. 5-Methylcytosine + H2O <=> Thymine + Ammonia (R01411, EC 3.5.4.1). Catalysed by cytosine/creatinine deaminase: codA.
* Cob(I)alamin <=> Cobamide coenzyme. ATP + Cob(I)alamin <=> Triphosphate + Cobamide coenzyme (R01492, EC 2.5.1.17). Catalysed by cob(I)alamin adenosyltransferase: MMAB|pduO.
* Deoxycytidine <=> dCMP. dCMP + H2O <=> Deoxycytidine + Orthophosphate (R01664, EC 3.1.3.5). Catalysed by 5'-nucleotidase: UJ101_00521; 5'/3'-nucleotidase: surE.
* Deoxycytidine <=> dCMP. ATP + Deoxycytidine <=> ADP + dCMP (R01666, EC 2.7.1.74). Catalysed by deoxyadenosine/deoxycytidine kinase: UJ101_02341.
* Butanoylphosphate <=> Butanoic acid. ATP + Butanoic acid <=> ADP + Butanoylphosphate (R01688, EC 2.7.2.7). Catalysed by butyrate kinase: buk (UJ101_01049).
* Pyridoxal <=> Pyridoxamine. Pyridoxamine + H2O + Oxygen <=> Pyridoxal + Ammonia + Hydrogen peroxide (R01710, EC 1.4.3.5). Catalysed by pyridoxamine 5'-phosphate oxidase: pdxH|PNPO.
* Pyridoxal <=> Pyridoxine. Pyridoxine + Oxygen <=> Pyridoxal + Hydrogen peroxide (R01711, EC 1.4.3.5). Catalysed by pyridoxamine 5'-phosphate oxidase: pdxH|PNPO.
* O-Acetyl-L-homoserine <=> L-Homocysteine. O-Acetyl-L-homoserine + Thiosulfate + Thioredoxin + H+ <=> L-Homocysteine + Sulfite + Thioredoxin disulfide + Acetate (R02026). Catalysed by O-acetylhomoserine (thiol)-lyase: UJ101_00148.
* Nicotinamide-beta-riboside <=> Nicotinamide. Nicotinamide-beta-riboside + Orthophosphate <=> Nicotinamide + alpha-D-Ribose 1-phosphate (R02294, EC 2.4.2.1). Catalysed by purine-nucleoside phosphorylase: deoD.
* Nicotinamide-beta-riboside <=> Nicotinamide D-ribonucleotide. Nicotinamide D-ribonucleotide + H2O <=> Nicotinamide-beta-riboside + Orthophosphate (R02323, EC 3.1.3.5). Catalysed by 5'-nucleotidase: UJ101_00521; 5'/3'-nucleotidase: surE.
* Nicotinamide D-ribonucleotide <=> NAD+. ATP + Nicotinamide D-ribonucleotide <=> Diphosphate + NAD+ (R00137, EC 2.7.7.18). Catalysed by nicotinate-nucleotide adenylyltransferase: nadD.
* Deoxycytidine <=> Deoxyuridine. Deoxycytidine + H2O <=> Deoxyuridine + Ammonia (R02485, EC 3.5.4.5). Catalysed by cytidine deaminase: cdd|CDA.
* Deoxyuridine <=> dUMP. ATP + Deoxyuridine <=> ADP + dUMP (R02099, EC 2.7.1.21). Catalysed by thymidine kinase: tdk|TK.
* Deoxyuridine <=> dUMP. dUMP + H2O <=> Deoxyuridine + Orthophosphate (R02102, EC 3.1.3.5). Catalysed by 5'-nucleotidase: UJ101_00521; 5'/3'-nucleotidase: surE.
* Deoxyuridine <=> Uracil. Deoxyuridine + Orthophosphate <=> Uracil + 2-Deoxy-D-ribose 1-phosphate (R02484, EC 2.4.2.3, 2.4.2.1). Catalysed by uridine phosphorylase: udp|UPP; purine-nucleoside phosphorylase: deoD.
* (R)-Lactaldehyde <=> Methylglyoxal. (R)-Lactaldehyde + NAD+ <=> Methylglyoxal + NADH + H+ (R02527, EC 1.1.1.79). Catalysed by glyoxylate/hydroxypyruvate reductase: ghrA.
* (R)-S-Lactoylglutathione <=> Methylglyoxal. (R)-S-Lactoylglutathione <=> Glutathione + Methylglyoxal (R02530, EC 4.4.1.5). Catalysed by lactoylglutathione lyase: GLO1|gloA (UJ101_00452).
* beta-D-Fructose 6-phosphate <=> alpha-D-Glucose 6-phosphate. alpha-D-Glucose 6-phosphate <=> beta-D-Fructose 6-phosphate (R02740, EC 5.3.1.9). Catalysed by glucose-6-phosphate isomerase: GPI|pgi.
* 2-Deoxy-D-ribose 5-phosphate <=> D-Glyceraldehyde 3-phosphate. 2-Deoxy-D-ribose 5-phosphate <=> D-Glyceraldehyde 3-phosphate + Acetaldehyde (R01066, EC 4.1.2.4). Catalysed by deoxyribose-phosphate aldolase: deoC|DERA (UJ101_00913).
* 3-Oxoacyl-[acyl-carrier protein] <=> (3R)-3-Hydroxyacyl-[acyl-carrier protein]. (3R)-3-Hydroxyacyl-[acyl-carrier protein] + NADP+ <=> 3-Oxoacyl-[acyl-carrier protein] + NADPH + H+ (R02767, EC 1.1.1.100). Catalysed by 3-oxoacyl-[acyl-carrier protein] reductase: fabG.
* (3R)-3-Hydroxyacyl-[acyl-carrier protein] <=> trans-2,3-Dehydroacyl-[acyl-carrier protein]. (3R)-3-Hydroxyacyl-[acyl-carrier protein] <=> trans-2,3-Dehydroacyl-[acyl-carrier protein] + H2O (R10208, EC 4.2.1.59). Catalysed by UDP-3-O-[3-hydroxymyristoyl] N-acetylglucosamine deacetylase / 3-hydroxyacyl-[acyl-carrier-protein] dehydratase: lpxC-fabZ.
* UDP-N-acetylmuramoyl-L-alanine <=> UDP-N-acetylmuramoyl-L-alanyl-D-glutamate. ATP + UDP-N-acetylmuramoyl-L-alanine + D-Glutamate <=> ADP + Orthophosphate + UDP-N-acetylmuramoyl-L-alanyl-D-glutamate (R02783, EC 6.3.2.9). Catalysed by UDP-N-acetylmuramoylalanine--D-glutamate ligase: murD (UJ101_01825).
* UDP-N-acetylmuramoyl-L-alanyl-gamma-D-glutamyl-L-lysine <=> UDPMurNAc(oyl-L-Ala-D-gamma-Glu-L-Lys-D-Ala-D-Ala). ATP + UDP-N-acetylmuramoyl-L-alanyl-gamma-D-glutamyl-L-lysine + D-Alanyl-D-alanine <=> ADP + Orthophosphate + UDPMurNAc(oyl-L-Ala-D-gamma-Glu-L-Lys-D-Ala-D-Ala) (R04573, EC 6.3.2.10). Catalysed by Alr-MurF fusion protein: alr; UDP-N-acetylmuramoyl-tripeptide--D-alanyl-D-alanine ligase: murF.
* UDPMurNAc(oyl-L-Ala-D-gamma-Glu-L-Lys-D-Ala-D-Ala) <=> MurAc(oyl-L-Ala-D-gamma-Glu-L-Lys-D-Ala-D-Ala)-diphospho-undecaprenol. UDPMurNAc(oyl-L-Ala-D-gamma-Glu-L-Lys-D-Ala-D-Ala) + di-trans,poly-cis-Undecaprenyl phosphate <=> UMP + MurAc(oyl-L-Ala-D-gamma-Glu-L-Lys-D-Ala-D-Ala)-diphospho-undecaprenol (R05629, EC 2.7.8.13). Catalysed by phospho-N-acetylmuramoyl-pentapeptide-transferase: mraY.
* MurAc(oyl-L-Ala-D-gamma-Glu-L-Lys-D-Ala-D-Ala)-diphospho-undecaprenol <=> Undecaprenyl-diphospho-N-acetylmuramoyl-(N-acetylglucosamine)-L-alanyl-gamma-D-glutamyl-L-lysyl-D-alanyl-D-alanine. MurAc(oyl-L-Ala-D-gamma-Glu-L-Lys-D-Ala-D-Ala)-diphospho-undecaprenol + UDP-N-acetyl-alpha-D-glucosamine <=> Undecaprenyl-diphospho-N-acetylmuramoyl-(N-acetylglucosamine)-L-alanyl-gamma-D-glutamyl-L-lysyl-D-alanyl-D-alanine + UDP (R05662, EC 2.4.1.227). Catalysed by UDP-N-acetylglucosamine--N-acetylmuramyl-(pentapeptide) pyrophosphoryl-undecaprenol N-acetylglucosamine transferase: murG.
* XTP <=> Xanthosine 5'-phosphate. XTP + H2O <=> Xanthosine 5'-phosphate + Diphosphate (R02720, EC 3.6.1.66). Catalysed by XTP/dITP diphosphohydrolase: rdgB.
* Pantetheine <=> Pantetheine 4'-phosphate. ATP + Pantetheine <=> ADP + Pantetheine 4'-phosphate (R02971, EC 2.7.1.33). Catalysed by type III pantothenate kinase: coaX.
* Leukotriene B4 <=> Leukotriene A4. Leukotriene A4 + H2O <=> Leukotriene B4 (R03057, EC 3.3.2.6). Catalysed by leukotriene-A4 hydrolase: LTA4H (UJ101_00777).
* UDP-N-acetylmuramoyl-L-alanine <=> UDP-N-acetylmuramate. ATP + UDP-N-acetylmuramate + L-Alanine <=> ADP + Orthophosphate + UDP-N-acetylmuramoyl-L-alanine (R03193, EC 6.3.2.8). Catalysed by UDP-N-acetylmuramate--alanine ligase: murC (UJ101_01828).
* 3'-AMP <=> Adenosine. 3'-AMP + H2O <=> Adenosine + Orthophosphate (R01562, EC 3.1.3.6). Catalysed by 5'/3'-nucleotidase: surE.
* 3'-UMP <=> Uridine. 3'-UMP + H2O <=> Uridine + Orthophosphate (R01877, EC 3.1.3.6). Catalysed by 5'/3'-nucleotidase: surE.
* Carbamate <=> Carbamoyl phosphate. ATP + Carbamate <=> ADP + Carbamoyl phosphate (R01395, EC 6.3.5.5). Catalysed by carbamoyl-phosphate synthase large subunit: carB|CPA2, UJ101_02625; carbamoyl-phosphate synthase small subunit: carA|CPA1.
* D-Allose 6-phosphate <=> D-Allulose 6-phosphate (R09030, EC 5.3.1.6). Catalysed by ribose 5-phosphate isomerase B: rpiB.
* L-Selenocysteine <=> L-Alanine + Hydrogen selenide. L-Selenocysteine + Reduced acceptor <=> Hydrogen selenide + L-Alanine + Acceptor (R03599, EC 4.4.1.16). Catalysed by cysteine desulfurase / selenocysteine lyase: sufS (UJ101_01145).
* Glutaminyl-tRNA <=> L-Glutamine. ATP + L-Glutamine + tRNA(Gln) <=> AMP + Diphosphate + Glutaminyl-tRNA (R03652, EC 6.1.1.18). Catalysed by glutaminyl-tRNA synthetase: QARS|glnS (UJ101_01288).
* Phylloquinone <=> Phylloquinol. Phylloquinone + NADH + H+ <=> Phylloquinol + NAD+ (R03816, EC 1.6.5.2). Catalysed by NAD(P)H dehydrogenase (quinone): qorB.
* 3'-CMP <=> Cytidine. 3'-CMP + H2O <=> Cytidine + Orthophosphate (R02370, EC 3.1.3.6). Catalysed by 5'/3'-nucleotidase: surE.
* Globoside <=> alpha-D-Galactosyl-(1->4)-beta-D-galactosyl-(1->4)-beta-D-glucosyl-(1<->1)-ceramide. alpha-D-Galactosyl-(1->4)-beta-D-galactosyl-(1->4)-beta-D-glucosyl-(1<->1)-ceramide + N-Acetyl-D-galactosamine <=> Globoside + H2O (R04184, EC 3.2.1.52). Catalysed by hexosaminidase: HEXA_B.
* N-Acetyl-D-galactosaminyl-(N-acetylneuraminyl)-D-galactosyl-D-glucosylceramide <=> GM3. N-Acetyl-D-galactosaminyl-(N-acetylneuraminyl)-D-galactosyl-D-glucosylceramide + H2O <=> GM3 + N-Acetyl-D-galactosamine (R04586, EC 3.2.1.52). Catalysed by hexosaminidase: HEXA_B.
* L-Selenocystathionine <=> Selenohomocysteine. L-Selenocystathionine + H2O <=> Selenohomocysteine + Ammonia + Pyruvate (R04941, EC 4.4.1.13). Catalysed by cysteine-S-conjugate beta-lyase: patB|malY, UJ101_02652.
* Selenohomocysteine <=> L-Selenomethionine. Selenohomocysteine + 5-Methyltetrahydropteroyltri-L-glutamate <=> L-Selenomethionine + Tetrahydropteroyltri-L-glutamate (R09365, EC 2.1.1.13). Catalysed by 5-methyltetrahydrofolate--homocysteine methyltransferase: metH|MTR, UJ101_00793.
* L-Selenomethionine <=> Methaneselenol. L-Selenomethionine + H2O <=> Methaneselenol + Ammonia + 2-Oxobutanoate (R04770, EC 4.4.1.11). Catalysed by methionine-gamma-lyase: UJ101_01535.
* L-Selenomethionine <=> Selenomethionyl-tRNA(Met). ATP + L-Selenomethionine + tRNA(Met) <=> AMP + Diphosphate + Selenomethionyl-tRNA(Met) (R04773, EC 6.1.1.10). Catalysed by methionyl-tRNA synthetase: MARS|metG (UJ101_02376).
* GA2 <=> Lactosylceramide. GA2 + H2O <=> Lactosylceramide + N-Acetyl-D-galactosamine (R03492, EC 3.2.1.52). Catalysed by hexosaminidase: HEXA_B.
* Guanosine 3'-phosphate <=> Guanosine. Guanosine 3'-phosphate + H2O <=> Guanosine + Orthophosphate (R02148, EC 3.1.3.6). Catalysed by 5'/3'-nucleotidase: surE.
* L-Allothreonine <=> Glycine. L-Allothreonine <=> Glycine + Acetaldehyde (R06171, EC 4.1.2.48). Catalysed by threonine aldolase: ltaE.
* (S)-2-Aminobutanoate <=> 2-Oxobutanoate. (S)-2-Aminobutanoate + 2-Oxoglutarate <=> 2-Oxobutanoate + L-Glutamate (R10991, EC 2.6.1.42). Catalysed by branched-chain amino acid aminotransferase: ilvE, UJ101_02362.
* gamma-L-Glutamyl-L-2-aminobutyrate <=> Ophthalmate. ATP + gamma-L-Glutamyl-L-2-aminobutyrate + Glycine <=> ADP + Orthophosphate + Ophthalmate (R10994, EC 6.3.2.3). Catalysed by glutathione synthase: gshB|GSS.
* H. pylori KDO2-lipid IVA <=> Stearoyl-KDO2-lipid IVA. Octadecanoyl-[acyl-carrier protein] + H. pylori KDO2-lipid IVA <=> Stearoyl-KDO2-lipid IVA + Acyl-carrier protein (R12193, EC 2.3.1.-). Catalysed by Kdo2-lipid IVA lauroyltransferase/acyltransferase: lpxL|htrB, UJ101_00048.
* D-Cysteate <=> Pyruvate. D-Cysteate + H2O <=> Pyruvate + HSO3- + Ammonia (R13759). Catalysed by L-cysteate sulfo-lyase: dcyD.
* Acyl-[acyl-carrier protein] + Malonyl-[acyl-carrier protein] <=> 3-Oxoacyl-[acyl-carrier protein] + CO2 + Acyl-carrier protein (R02768, EC 2.3.1.179). Catalysed by 3-oxoacyl-[acyl-carrier-protein] synthase II: fabF.

Other genes on the map:
* UJ101_00918: hypothetical protein [K00406]
* UJ101_01619: ATP synthase subunit [K02108]
* UJ101_01621: ATP synthase subunit [K02109]
* UJ101_01620: ATP synthase subunit [K02110]
* ATPF1A|atpA (UJ101_01623): H(+)-transporting two-sector ATPase [K02111; EC 7.1.2.2, 7.2.2.1]
* ATPF1B|atpD (UJ101_00851): H(+)-transporting two-sector ATPase [K02112; EC 7.1.2.2, 7.2.2.1]
* UJ101_01622: ATP synthase subunit delta [K02113]
* UJ101_00852: ATP synthase epsilon chain [K02114]
* UJ101_01624: ATP synthase gamma chain [K02115]
* nagB|GNPDA (UJ101_00664): glucosamine-6-phosphate deaminase [K02564; EC 3.5.99.6]
* UJ101_01822: penicillin-binding protein [K03587; EC 3.4.16.4]
* ndh (UJ101_02688): NADH dehydrogenase [K03885; EC 1.6.5.9]
* mrcA (UJ101_01522): penicillin-binding protein 1A [K05366; EC 2.4.99.28, 3.4.16.4]
* UJ101_00700: penicillin-binding protein [K05515; EC 3.4.16.4]
* ccoNO (UJ101_00920): cytochrome-c oxidase [K15862; EC 7.1.1.9]

The pathway described above: Metabolic pathways - Flavobacteriaceae bacterium UJ101
KEGG pathway fbu01100

Modules complete in this genome:
* Lysine biosynthesis, DAP aminotransferase pathway, aspartate => lysine (M00527)
* Valine/isoleucine biosynthesis, pyruvate => valine / 2-oxobutanoate => isoleucine (M00019)
* Serine biosynthesis, glycerate-3P => serine (M00020)
* Cysteine biosynthesis, serine => cysteine (M00021)
* Tryptophan biosynthesis, chorismate => tryptophan (M00023)
* C10-C20 isoprenoid biosynthesis, bacteria (M00364)
* Histidine biosynthesis, PRPP => histidine (M00026)
* Adenine ribonucleotide biosynthesis, IMP => ADP,ATP (M00049)
* Guanine ribonucleotide biosynthesis, IMP => GDP,GTP (M00050)
* Pyrimidine ribonucleotide biosynthesis, UMP => UDP/UTP,CDP/CTP (M00052)
* Deoxyribonucleotide biosynthesis, ADP/GDP/CDP/UDP => dATP/dGTP/dCTP/dUTP (M00053)
* beta-Oxidation, acyl-CoA synthesis (M00086)
* CMP-KDO biosynthesis, ribulose-5P => CMP-KDO (M00063)
* C1-unit interconversion, prokaryotes (M00140)
* Histidine degradation, histidine => N-formiminoglutamate => glutamate (M00045)
* Citrate cycle, first carbon oxidation, oxaloacetate => 2-oxoglutarate (M00010)
* Citrate cycle, second carbon oxidation, 2-oxoglutarate => oxaloacetate (M00011)
* Glyoxylate cycle (M00012)
* Glycolysis, core module involving three-carbon compounds (M00002)
* Gluconeogenesis, oxaloacetate => fructose-6P (M00003)
* PRPP biosynthesis, ribose-5P => PRPP (M00005)
* NAD biosynthesis, aspartate => quinolinate => NAD (M00115)
* Pantothenate biosynthesis, valine/L-aspartate => pantothenate (M00119)
* Pentose phosphate pathway, non-oxidative phase, fructose-6P => ribose-5P (M00007)
* Citrate cycle (TCA cycle, Krebs cycle) (M00009)
* Threonine biosynthesis, aspartate => homoserine => threonine (M00018)
* Coenzyme A biosynthesis, pantothenate => CoA (M00120)
* Heme biosynthesis, plants and bacteria, glutamate => heme (M00121)
* Biotin biosynthesis, pimeloyl-ACP/CoA => biotin (M00123)
* Lycopene biosynthesis, geranylgeranyl-PP => lycopene (M00097)
* Denitrification, nitrate => nitrogen (M00529)
* Isoleucine biosynthesis, pyruvate => 2-oxobutanoate (M00535)
* Glycine cleavage system (M00621)
* Galactose degradation, Leloir pathway, galactose => alpha-D-glucose-1P (M00632)
* UDP-Gal biosynthesis, Gal => UDP-Gal (M00554)
* Dissimilatory nitrate reduction, nitrate => ammonia (M00530)
* Isoleucine biosynthesis, threonine => 2-oxobutanoate => isoleucine (M00570)
* F-type ATPase, prokaryotes and chloroplasts (M00157)
* Phosphate acetyltransferase-acetate kinase pathway, acetyl-CoA => acetate (M00579)
* Leucine biosynthesis, 2-oxoisovalerate => 2-oxoisocaproate (M00432)
* Fatty acid biosynthesis, initiation (M00082)
* Fatty acid biosynthesis, elongation (M00083)
* CAM (Crassulacean acid metabolism), dark (M00168)
* Pyruvate oxidation, pyruvate => acetyl-CoA (M00307)
* Phosphatidylcholine (PC) biosynthesis, PE => PC (M00091)
* Phosphatidylethanolamine (PE) biosynthesis, PA => PS => PE (M00093)
* dTDP-L-Rha biosynthesis, Glc-1P => dTDP-L-Rha (M00793)
* Glycogen biosynthesis, glucose-1P => glycogen/starch (M00854)
* Lipoic acid biosynthesis, plants and bacteria, octanoyl-ACP => dihydrolipoyl-E2/H (M00881)
* Proline degradation, proline => glutamate (M00970)
* Proline metabolism (M00972)
* GDP-L-Fuc biosynthesis, GDP-Man => GDP-L-Fuc (M01016)
* Methylcitrate cycle (M00982)
* GDP-Man biosynthesis, Fru-6P => GDP-Man (M01000)
